AGORA2 Clostridioides difficile QCD 97b34: Urea cycle
Organism: Clostridioides difficile QCD 97b34
8 reactions and 11 genes.

1. N-acetylglutamate synthase, EC 2.3.1.1
   Acetyl-CoA + L-glutamate → N-acetyl-L-glutamate(2-) + CoA + H+  (cytosol)
   Genes: 479833.4.1621_19_1.peg or 479833.4.1621_19_1.peg
   MetaNetX MNXR30582

2. Acetylornithine deacetylase, reversible, EC 3.5.1.14, 3.5.1.16
   N(2)-acetyl-L-ornithine + H2O ⇌ Acetate + Ornithine  (cytosol)
   Genes: 479833.4.1619.peg
   MetaNetX MNXR30607

3. Glycine Amidinotransferase, Cytosolic, EC 2.1.4.1
   L-arginine + Glycine ⇌ guanidinoacetic acid + Ornithine  (cytosol)
   Genes: QAD_RS0210810 or QAD_RS0211870 or QAD_RS0215580
   MetaNetX MNXR100312

4. ornithine carbamoyltransferase, EC 2.1.3.3
   Carbamoyl phosphate + Ornithine ⇌ L-citrulline + H+ + phosphate  (cytosol)
   Genes: 479833.4.1618_21.peg
   MetaNetX MNXR51003

5. Ornithine Decarboxylase, EC 4.1.1.17
   H+ + Ornithine → CO2 + Putrescine  (cytosol)
   Genes: QAD_RS0209510 or QAD_RS0210520 or lysA [WP_009890169.1]
   Rhea 22967; KEGG R00670; MetaNetX MNXR102209

6. Spermidine Synthase, EC 2.5.1.16
   S-Adenosylmethioninamine + Putrescine → 5-Methylthioadenosine + H+ + Spermidine  (cytosol)
   Genes: QAD_RS0204845
   KEGG R01920; MetaNetX MNXR95860

7. N-acetyl-g-glutamyl-phosphate reductase, EC 1.2.1.38
   2-acetamido-5-oxopentanoate + NADP+ + phosphate ⇌ N-acetyl-L-gamma-glutamyl phosphate(3-) + H+ + NADPH  (cytosol)
   Genes: 479833.4.1620.peg
   MetaNetX MNXR571

8. L-Glutamate 5-Semialdehyde Dehydratase (Spontaneous)
   L-Glutamate 5-semialdehyde → 1-Pyrroline-5-carboxylate + H2O + H+  (cytosol)
   Rhea 28237; KEGG R03314; MetaNetX MNXR99897

Genes: 479833.4.1621_19_1.peg, 479833.4.1619.peg, 479833.4.1620.peg, QAD_RS0210810, QAD_RS0211870, QAD_RS0215580, 479833.4.1618_21.peg, QAD_RS0209510, QAD_RS0210520, lysA, QAD_RS0204845